AGORA 1.03 Lactobacillus johnsonii DPC 6026: Aminosugar metabolism
Organism: Lactobacillus johnsonii DPC 6026
12 reactions and 12 genes.

- N-Acetyl-D-glucosamine 1-phosphate + proton + UTP -> Diphosphate + UDP-N-acetyl-alpha-D-glucosamine(2-) in the cytosol. UDP-N-Acetylglucosamine Diphosphorylase (EC 2.7.7.23), encoded by 909954.6.peg.236.
- UDP-N-acetyl-alpha-D-glucosamine(2-) <-> UDP-N-acetyl-D-mannosamine in the cytosol. UDP-N-acetylglucosamine 2-epimerase (EC 5.1.3.14), encoded by 909954.6.peg.661.
- UDP-N-acetyl-D-mannosamine + Undecaprenyl diphospho N-acetyl-glucosamine <-> N-Acetyl-beta-D-mannosaminyl-1,4-N-acetyl-D- glucosaminyldiphosphoundecaprenol + proton + UDP in the cytosol. beta-1,4-N-acetylmannosaminyltransferase, encoded by 909954.6.peg.1557.
- Water + UDP-N-acetyl-alpha-D-glucosamine(2-) <-> N-acetyl-D-mannosamine + proton + UDP in the cytosol. UDP-N-acetyl-D-glucosamine 2-epimerase (Hydrolysis) (EC 3.2.1.183, 5.1.3.14, 5.1.3.7), encoded by 909954.6.peg.661.
- N-acetyl-D-mannosamine + ATP -> N-acetyl-D-mannosamine 6-phosphate(2-) + ADP + proton in the cytosol. N-Acetyl-D-Mannosamine Kinase (EC 2.7.1.60), encoded by 909954.6.peg.223.
- N-acetyl-D-mannosamine 6-phosphate(2-) <-> N-acetyl-D-glucosamine 6-phosphate(2-) in the cytosol. N-acetylmannosamine 6-phosphate epimerase (EC 5.1.3.9), encoded by 909954.6.peg.1669.
- N-acetyl-D-glucosamine 6-phosphate(2-) + Water -> acetate + D-Glucosamine 6-phosphate in the cytosol. N-Acetylglucosamine-6-Phosphate Deacetylase (EC 3.5.1.25), encoded by 909954.6.peg.143.
- D-Glucosamine 6-phosphate + Water -> D-Fructose 6-phosphate + Ammonium in the cytosol. Glucosamine-6-Phosphate Deaminase (EC 3.5.99.6), encoded by 909954.6.peg.1841.
- D-Fructose 6-phosphate + L-glutamine -> D-Glucosamine 6-phosphate + L-glutamate(1-) in the cytosol. Glutamine-Fructose-6-Phosphate Transaminase (EC 2.6.1.16), encoded by 909954.6.peg.679.
- UDP-N-acetyl-alpha-D-glucosamine(2-) <-> UDP-N-acetyl-D-galactosamine(2-) in the cytosol. UDP-N-Acetylglucosamine 4-Epimerase (EC 5.1.3.2, 5.1.3.7), encoded by 909954.6.peg.1587 or 909954.6.peg.1363.
- Phosphoenolpyruvate + UDP-N-acetyl-alpha-D-glucosamine(2-) <-> hydrogenphosphate + UDP-N-acetyl-3-O-(1-carboxyvinyl)-D-glucosamine in the cytosol. UDP-N-acetylglucosamine 1-carboxyvinyltransferase (EC 2.5.1.7), encoded by 909954.6.peg.252.
- UDP-D-galactose(2-) -> UDP-D-galacto-1,4-furanose in the cytosol. UDPgalactopyranose mutase (EC 5.4.99.9), encoded by 909954.6.peg.1184.

Genes: 909954.6.peg.143, 909954.6.peg.1669, 909954.6.peg.223, 909954.6.peg.1841, 909954.6.peg.679, 909954.6.peg.1557, 909954.6.peg.661, 909954.6.peg.1587, 909954.6.peg.1363, 909954.6.peg.252, 909954.6.peg.236, 909954.6.peg.1184